SRR9275233.asm1 (Gibbons-Lab/2021_microbiome_course_data): Transport, extracellular
Organism: an organism or community that the file does not name
40 reactions and 31 genes.
The model file names no subsystems; reactions are grouped by the subsystem or pathway that their identifiers have in BiGG, VMH, KEGG or MetaCyc, so a group may be only a fragment of its pathway.

reaction | equation | compartment | EC | gene rule | PMID
ACALDt: Acetaldehyde reversible transport | Acetaldehyde [extracellular space] ⇌ Acetaldehyde [cytosol] | several | - | none (spontaneous) | -
ALAt2r: L alanine reversible transport via proton symport | L-Alanine [extracellular space] + H+ [extracellular space] → L-Alanine [cytosol] + H+ [cytosol] | several | - | k141_266_10 | -
ALAt4: Alanine-Sodium symporter | L-Alanine [extracellular space] + Sodium [extracellular space] → L-Alanine [cytosol] + Sodium [cytosol] | several | - | k141_185_42 or k141_266_10 | -
ASNt4: L-asparagine transport in via sodium symport | L-Asparagine [extracellular space] + Sodium [extracellular space] → L-Asparagine [cytosol] + Sodium [cytosol] | several | - | k141_185_42 | -
BZt: Benzoate transport (diffusion) | Benzoate [extracellular space] ⇌ Benzoate [cytosol] | several | - | none (spontaneous) | -
CAATPS | ATP [cytosol] + 2 Calcium [cytosol] + H2O [cytosol] → ADP [cytosol] + 2 Calcium [extracellular space] + H+ [extracellular space] + Phosphate [cytosol] | several | - | k141_232_31 | -
CO2t: CO2 transporter via diffusion | CO2 [extracellular space] ⇌ CO2 [cytosol] | several | - | none (spontaneous) | -
DRIBabc: Deoxyribose transport via ABC system | ATP [cytosol] + Deoxyribose [extracellular space] + H2O [cytosol] → ADP [cytosol] + Deoxyribose [cytosol] + H+ [cytosol] + Phosphate [cytosol] | several | - | k141_35_19 | -
D_LACt2: D lactate transport via proton symport | H+ [extracellular space] + D-Lactate [extracellular space] → H+ [cytosol] + D-Lactate [cytosol] | several | - | k141_100_10 | -
FE2t: Iron  II  transport | Fe2+ [extracellular space] → Fe2+ [cytosol] | several | - | k141_155_6 or k141_228_9 or k141_35_9 or k141_73_35 | -
GCALDt: Glycoaldehydye reversible transport | Glycolaldehyde [extracellular space] ⇌ Glycolaldehyde [cytosol] | several | - | - | -
GLCt2: D-glucose transport in via proton symport | D-Glucose [extracellular space] + H+ [extracellular space] → D-Glucose [cytosol] + H+ [cytosol] | several | - | k141_116_28 or k141_65_2 | -
GLYALDt: Glyceraldehyde facilitated diffusion | D-Glyceraldehyde [extracellular space] ⇌ D-Glyceraldehyde [cytosol] | several | - | k141_73_20 | -
GLYCLTt: Glycolate transport via diffusion | Glycolate [extracellular space] ⇌ Glycolate [cytosol] | several | - | - | -
GLYCLTt2r: Glycolate transport via proton symport, reversible | Glycolate [extracellular space] + H+ [extracellular space] → Glycolate [cytosol] + H+ [cytosol] | several | - | k141_100_10 | -
GLYCt: Glycerol transport via channel | Glycerol [cytosol] ⇌ Glycerol [extracellular space] | several | - | k141_73_20 | -
GLYt2r: Glycine reversible transport via proton symport | Glycine [extracellular space] + H+ [extracellular space] → Glycine [cytosol] + H+ [cytosol] | several | - | k141_266_10 | -
GLYt4: Glycine transport via sodium symport | Glycine [extracellular space] + Sodium [extracellular space] → Glycine [cytosol] + Sodium [cytosol] | several | - | k141_185_42 | -
GUAt: Guanine transport | Guanine [extracellular space] ⇌ Guanine [cytosol] | several | - | k141_205_2 | -
H2Ot: H2O transport via diffusion | H2O [extracellular space] ⇌ H2O [cytosol] | several | - | k141_116_28 or k141_183_77 or k141_73_20 (can also be spontaneous) | -
HMR_9638: HMR 9638 | 4-Aminobutanal [cytosol] ⇌ 4-Aminobutanal [extracellular space] | several | - | - | -
Kt2r: Potassium reversible transport  via proton symport | H+ [extracellular space] + Potassium [extracellular space] → H+ [cytosol] + Potassium [cytosol] | several | - | k141_164_7 or (k141_164_7 and k141_190_97) | -
LCTSt: Lactose transport via proton symport | H+ [extracellular space] + Lactose [extracellular space] → H+ [cytosol] + Lactose [cytosol] | several | - | - | -
L_LACt2r: L lactate reversible transport via proton symport | H+ [extracellular space] + L-Lactate [extracellular space] → H+ [cytosol] + L-Lactate [cytosol] | several | - | k141_100_10 | -
MANt2: D mannose transport in via proton symport | H+ [extracellular space] + D-Mannose [extracellular space] → H+ [cytosol] + D-Mannose [cytosol] | several | - | k141_41_1 | -
NAt: Sodium transport (uniport) | Sodium [extracellular space] → Sodium [cytosol] | several | - | k141_116_28 or k141_116_39 | -
NAt3_1: Sodium proton antiporter  HNA is 11 | H+ [extracellular space] + Sodium [cytosol] → H+ [cytosol] + Sodium [extracellular space] | several | - | k141_107_41 or k141_131_11 or k141_215_15 or k141_80_14 | -
NH4t: Ammonia reversible transport | Ammonium [extracellular space] ⇌ Ammonium [cytosol] | several | - | k141_34_3 | -
NOt: NO transport (diffusion) | Nitric oxide [extracellular space] ⇌ Nitric oxide [cytosol] | several | - | - | -
OCDCEAt: Octadecenoate  n C181  transport in via uniport | Octadecenoate (n-C18:1) [extracellular space] ⇌ Octadecenoate (n-C18:1) [cytosol] | several | - | - | -
PHEMEt: Heme transport | Protoheme [extracellular space] ⇌ Protoheme [cytosol] | several | - | - | -
PIt2r: Phosphate reversible transport via symport | H+ [extracellular space] + Phosphate [extracellular space] → H+ [cytosol] + Phosphate [cytosol] | several | - | k141_164_39 or k141_66_6 | -
PROt2r: L proline reversible transport via proton symport | H+ [extracellular space] + L-Proline [extracellular space] → H+ [cytosol] + L-Proline [cytosol] | several | - | k141_188_23 | -
PROt4: Na+/Proline-L symporter | Sodium [extracellular space] + L-Proline [extracellular space] → Sodium [cytosol] + L-Proline [cytosol] | several | - | k141_116_39 | -
SPMDt3i: Spermidine transport in via proton antiport | H+ [extracellular space] + Spermidine [cytosol] → H+ [cytosol] + Spermidine [extracellular space] | several | - | - | -
SUCCt2r: Succinate transport via proton symport | H+ [extracellular space] + Succinate [extracellular space] → H+ [cytosol] + Succinate [cytosol] | several | - | k141_85_10 | -
THYMt: Thymine reversible transport via facilated diffusion | Thymine [extracellular space] ⇌ Thymine [cytosol] | several | - | k141_205_2 | -
URAt: Uracil transport via facilated diffusion | Uracil [extracellular space] ⇌ Uracil [cytosol] | several | - | k141_205_2 or k141_69_43 | -
UREAt: Urea transport via facilitate diffusion | Urea [extracellular space] ⇌ Urea [cytosol] | several | - | k141_116_28 or k141_116_39 or k141_206_126 or k141_73_20 | -
XYLt: D xylose reversible transport | D-Xylose [extracellular space] ⇌ D-Xylose [cytosol] | several | - | k141_172_19 or k141_49_139 | -

Genes: k141_266_10, k141_185_42, k141_232_31, k141_35_19, k141_100_10, k141_155_6, k141_228_9, k141_35_9, k141_73_35, k141_116_28, k141_65_2, k141_73_20, k141_205_2, k141_183_77, k141_164_7, k141_190_97, k141_41_1, k141_116_39, k141_107_41, k141_131_11, k141_215_15, k141_80_14, k141_34_3, k141_164_39, k141_66_6, k141_188_23, k141_85_10, k141_69_43, k141_206_126, k141_172_19, k141_49_139